Vitamin B6 metabolism in an organism or community that the file does not name
Subsystem of iCS1224 (zoey-rw/soil_microbe_GEMs), a genome-scale metabolic model of an organism or community that the file does not name. It holds 8 reactions and 7 genes.
The model file names no subsystems; reactions are grouped by the subsystem or pathway that their identifiers have in BiGG, VMH, KEGG or MetaCyc, so a group may be only a fragment of its pathway.

reaction | equation | compartment | EC | gene rule | PMID
D-erythrose 4-phosphate dehydrogenase | H2O + NAD + D-Erythrose4-phosphate <-> NADH + 2 H+ + 4-Phosphoerythronate | cytosol_0 | 1.2.1.72 | RL_RS20675 | -
erythronate-4-phosphate dehydrogenase | NAD + 4-Phosphoerythronate <-> NADH + H+ + 2-Oxo-3-hydroxy-4-phosphobutanoate | cytosol_0 | 1.1.1.290 | RL_RS04995 | -
phosphoserine aminotransferase | 2-Oxoglutarate + 4-(Phosphonooxy)-threonine <-> L-Glutamate + 2-Oxo-3-hydroxy-4-phosphobutanoate | cytosol_0 | 2.6.1.52 | RL_RS20435 | -
ATP:pyridoxal 5'-phosphotransferase | ATP + Pyridoxol <-> ADP + H+ + Pyridoxine phosphate | cytosol_0 | 2.7.1.35 | RL_RS24280 | -
pyridoxamine 5'-phosphate oxidase | O2 + Pyridoxine phosphate -> Pyridoxal phosphate + H2O2 | cytosol_0 | 1.4.3.5 | RL_RS05270 | -
pyridoxine 5'-phosphate synthase | 1-deoxy-D-xylulose5-phosphate + 3-Amino-2-oxopropyl phosphate <-> 2 H2O + Phosphate + H+ + Pyridoxine phosphate | cytosol_0 | 2.6.99.2 | RL_RS16600 | -
4-hydroxythreonine-4-phosphate dehydrogenase _ catalyzed | NAD + 4-(Phosphonooxy)-threonine <-> NADH + H+ + 2-Amino-3-oxo-4-phosphonooxybutyrate | cytosol_0 | 1.1.1.262 | RL_RS08115 | -
4-hydroxythreonine-4-phosphate dehydrogenase _ spontaneous | H+ + 2-Amino-3-oxo-4-phosphonooxybutyrate -> CO2 + 3-Amino-2-oxopropyl phosphate | cytosol_0 | - | none (spontaneous) | -